One subsystem of AGORA2 Citrobacter sp A1, a genome-scale metabolic model of Citrobacter sp A1, version 2.01: 18 reactions and 23 genes.

1. aspartate kinase, irreversible
   L-aspartate + ATP => 4-Phospho-L-aspartate + ADP  (cytosol)
   Genes: WYG_RS08185 or WYG_RS03265 or WYG_RS10860 or WYG_RS13080

2. aspartate-semialdehyde dehydrogenase, EC 1.2.1.11
   L-Aspartate 4-semialdehyde + NADP+ + phosphate <=> 4-Phospho-L-aspartate + H+ + NADPH  (cytosol)
   Genes: WYG_RS15205
   MetaNetX MNXR832

3. homoserine dehydrogenase (NADH), EC 1.1.1.3
   L-homoserine + NAD+ <=> L-Aspartate 4-semialdehyde + H+ + NADH  (cytosol)
   Genes: WYG_RS13080 or WYG_RS08185
   MetaNetX MNXR3044

4. homoserine dehydrogenase (NADPH), EC 1.1.1.3
   L-homoserine + NADP+ <=> L-Aspartate 4-semialdehyde + H+ + NADPH  (cytosol)
   Genes: WYG_RS08185 or WYG_RS13080
   MetaNetX MNXR3045

5. homoserine kinase, EC 2.7.1.39
   ATP + L-homoserine => ADP + H+ + O-phosphonato-L-homoserine(2-)  (cytosol)
   Genes: WYG_RS13085
   Rhea 13988; KEGG R01771; MetaNetX MNXR100737

6. Threonine Synthase, EC 4.2.3.1
   H2O + O-phosphonato-L-homoserine(2-) => phosphate + L-threonine  (cytosol)
   Genes: WYG_RS13090
   KEGG R01466; MetaNetX MNXR104846

7. Threonine aldolase
   L-threonine => Acetaldehyde + Glycine  (cytosol)
   Genes: WYG_RS01830

8. glycine-cleavage complex, EC 1.4.4.2
   Glycine + H+ + Lipoylprotein => S-Aminomethyldihydrolipoylprotein + CO2  (cytosol)
   Genes: WYG_RS16625
   MetaNetX MNXR55549

9. glycine cleavage complex, EC 2.1.2.10
   S-Aminomethyldihydrolipoylprotein + 5,6,7,8-Tetrahydrofolate => Dihydrolipolprotein + 5,10-Methylenetetrahydrofolate + Ammonium  (cytosol)
   Genes: WYG_RS16635 and WYG_RS16630
   MetaNetX MNXR82977

10. glycine-cleavage complex, EC 1.8.1.4
   Dihydrolipolprotein + NAD+ => H+ + Lipoylprotein + NADH  (cytosol)
   Genes: WYG_RS13625 or (WYG_RS16625 and WYG_RS16630) or (unknown gene and WYG_RS16630 and unknown gene)
   MetaNetX MNXR2572

11. Glycine Hydroxymethyltransferase, Reversible, EC 2.1.2.1
   L-serine + 5,6,7,8-Tetrahydrofolate <=> Glycine + H2O + 5,10-Methylenetetrahydrofolate  (cytosol)
   Genes: WYG_RS23510
   Rhea 15484; KEGG R00945; MetaNetX MNXR100142

12. glycine C-acetyltransferase irreversible
   Acetyl-CoA + Glycine => L-2-amino-3-oxobutanoic acid + CoA  (cytosol)
   Genes: WYG_RS14410

13. L-threonine dehydrogenase, EC 1.1.1.103
   NAD+ + L-threonine => L-2-amino-3-oxobutanoic acid + H+ + NADH  (cytosol)
   Genes: WYG_RS14415
   MetaNetX MNXR69968

14. L-Threonine Deaminase, EC 4.3.1.19
   L-threonine => 2-Oxobutanoate + Ammonium  (cytosol)
   Genes: WYG_RS17745 or WYG_RS08030
   KEGG R00996; MetaNetX MNXR104714

15. 3-Phospho-D-glycerateNAD+ 2-oxidoreductase, EC 1.1.1.95
   3-Phospho-D-glycerate + NAD+ <=> 3-phosphonatooxypyruvate(3-) + H+ + NADH  (cytosol)
   Genes: WYG_RS16670 or WYG_RS02360
   MetaNetX MNXR4184

16. Phosphoserine Transaminase, EC 2.6.1.52
   3-phosphonatooxypyruvate(3-) + L-glutamate => 2-Oxoglutarate + O-Phospho-L-serine  (cytosol)
   Genes: WYG_RS21120
   Rhea 14332; KEGG R04173; MetaNetX MNXR103225

17. Phosphoserine Phosphatase (L-Serine), EC 3.1.3.3
   H2O + O-Phospho-L-serine => phosphate + L-serine  (cytosol)
   Genes: WYG_RS24800 or WYG_RS13005
   Rhea 21211; KEGG R00582; MetaNetX MNXR103260

18. d_Serine deaminase, EC 4.3.1.18
   D-serine => Ammonium + Pyruvate  (cytosol)
   Genes: WYG_RS05540
   MetaNetX MNXR84189

Genes: WYG_RS15205, WYG_RS08185, WYG_RS03265, WYG_RS10860, WYG_RS13080, WYG_RS16625, WYG_RS16635, WYG_RS16630, WYG_RS13625, WYG_RS23510, WYG_RS14410, WYG_RS13085, WYG_RS16670, WYG_RS02360, WYG_RS21120, WYG_RS24800, WYG_RS13005, WYG_RS05540, WYG_RS01830, WYG_RS14415, WYG_RS17745, WYG_RS08030, WYG_RS13090

Subsystem: Glycine, serine, alanine, and threonine metabolism